One subsystem of KBase model GCF_001046955.1, a genome-scale metabolic model of Marinovum algicola DG 898: 3 reactions and 4 genes.
The model file names no subsystems; reactions are grouped by the subsystem or pathway that their identifiers have in BiGG, VMH, KEGG or MetaCyc, so a group may be only a fragment of its pathway.

1. ammonium-hydroxide:NADP+ oxidoreductase, EC 1.6.6.-, 1.7.1.15, 1.7.1.4
   3 NADH + 5 H+ + Nitrite => 2 H2O + 3 NAD + NH3  (cytosol)
   Genes: MALG_RS04360 and MALG_RS04365 and MALG_RS04370

2. carbonate hydro-lyase (carbon-dioxide-forming), EC 4.2.1.1
   H+ + H2CO3 <=> H2O + CO2  (cytosol)
   Genes: MALG_RS15350

3. Nitrite reductase (NAD(P)H), EC 1.7.1.4
   3 NADPH + 5 H+ + Nitrite => 2 H2O + 3 NADP + NH3  (cytosol)
   Genes: MALG_RS04370 or MALG_RS04365

Genes: MALG_RS04360, MALG_RS04365, MALG_RS04370, MALG_RS15350

Subsystem: Nitrogen metabolism